AGORA2 Escherichia coli KTE122: Glyoxylate and dicarboxylate metabolism
Organism: Escherichia coli KTE122
18 reactions and 40 genes.

- 2-Hydroxy-3-oxoadipate + CO2 <=> 2-Oxoglutarate + glyoxylate + H+ in the cytosol. 2-Hydroxy-3-oxoadipate glyoxylate-lyase (carboxylating), encoded by WIK_RS07035.
- 2 glyoxylate + H+ => 2-Hydroxy-3-oxopropanoate + CO2 in the cytosol. glyoxalate carboligase (EC 4.1.1.47), encoded by WIK_RS17890 or WP_001309310.1. MetaNetX MNXR2736.
- 3-hydroxypyruvate <=> 2-Hydroxy-3-oxopropanoate in the cytosol. hydroxypyruvate isomerase (EC 5.3.1.22), encoded by WIK_RS17885 or WP_000943556.1. MetaNetX MNXR3014.
- 2-Hydroxy-3-oxopropanoate + H+ + NADH => D-glycerate + NAD+ in the cytosol. tartronate semialdehyde reductase irreversible, encoded by (WIK_RS02580 or WP_000765839.1 or WP_001513468.1 or WIK_RS17880) or (WIK_RS17880 or WP_001513468.1 or WP_000765839.1 or WIK_RS02580).
- ATP + D-glycerate => D-Glycerate 2-phosphate + ADP + H+ in the cytosol. Glycerate Kinase (EC 2.7.1.165, 2.7.1.31), encoded by WIK_RS06375 or WIK_RS11310 or WP_001302086.1. KEGG R08572; MetaNetX MNXR100329.
- 2-Hydroxy-3-oxopropanoate + H+ + NADPH <=> D-glycerate + NADP+ in the cytosol. tartronate semialdehyde reductase, NADP (EC 1.1.1.60), encoded by (WIK_RS17880 or WP_001513468.1 or WP_000765839.1 or WIK_RS02580) or (WIK_RS02580 or WP_000765839.1 or WP_001513468.1 or WIK_RS17880). MetaNetX MNXR6034.
- glyoxylate + H2O + NAD+ => 2 H+ + NADH + oxalate(2-) in the cytosol. Glyoxylate Oxidase, encoded by WP_000153502.1 or WP_000115926.1 or WP_001065562.1 or WP_001075682.1 or WP_001309845.1. MetaNetX MNXR100304.
- CoA + H+ + L-malate <=> Acetyl-CoA + glyoxylate + H2O in the cytosol. Glyoxylate synthase, reversible (EC 2.3.3.9), encoded by 1169380.3.4512_44.peg. MetaNetX MNXR3388.
- Formate + NAD+ => CO2 + NADH in the cytosol. Formate Dehydrogenase (EC 1.2.1.2), encoded by WIK_RS12815 or (WIK_RS12825 or WIK_RS12830) or WIK_RS12820 or WIK_RS12680 or (WIK_RS22325 or WIK_RS22330) or WIK_RS22340 or WIK_RS22335 or WIK_RS22320. Rhea 15988; KEGG R00519; MetaNetX MNXR99475.
- Formamide <=> hydrogen cyanide + H2O in the cytosol. Formamide hydro-lyase, encoded by WP_001199390.1.
- glycolaldehyde + H2O + NAD+ => glycolate + 2 H+ + NADH in the cytosol. Glycolaldehyde Dehydrogenase (EC 1.2.1.21), encoded by WIK_RS13095. Rhea 20004; KEGG R01333; MetaNetX MNXR100060.
- CO2 + glycolaldehyde => H+ + 3-hydroxypyruvate in the cytosol. Glycoaldehyde:CO2 ligase (EC 4.1.1.40), encoded by WIK_RS12645 or WP_000843779.1. MetaNetX MNXR3013.
- H+ + (S)-lactaldehyde + NADH <=> (S)-propane-1,2-diol + NAD+ in the cytosol. lacaldehyde reductase (S-propane-1,2-diol forming) (EC 1.1.1.77), encoded by (WIK_RS04150 or WP_000013588.1) or (WP_000013588.1 or WIK_RS04150). Rhea 15936; KEGG R02258; MetaNetX MNXR95714.
- 2-phosphonatoglycolate(3-) + H2O => glycolate + phosphate in the cytosol. Phosphoglycolate Phosphatase (EC 3.1.3.18), encoded by WIK_RS01365 or WP_001031720.1. MetaNetX MNXR4193.
- H+ + L-tartrate => CO2 + D-glycerate in the cytosol. (R,R)-tartrate carboxy-lyase (D-glycerate-forming), irreversible, encoded by WIK_RS10500 and WIK_RS10500.
- L-tartrate => H2O + Oxaloacetate in the cytosol. L(+)-tartrate dehydratase (EC 4.2.1.32), encoded by WIK_RS02865 or WIK_RS02870. MetaNetX MNXR8544.
- NAD+ + L-tartrate <=> H+ + NADH + Oxaloglycolate in the cytosol. tartrate dehydrogenase (EC 1.1.1.93), encoded by (WIK_RS10500 and WIK_RS10500) or (WP_001673765.1 or WIK_RS10500). MetaNetX MNXR93883.
- NAD+ + meso-Tartrate <=> H+ + NADH + Oxaloglycolate in the cytosol. meso-Tartaric acid:NAD+ oxidoreductase (EC 1.1.1.93), encoded by (WIK_RS10500 and WIK_RS10500) or (WP_001673765.1 or WIK_RS10500). MetaNetX MNXR7120.